Organism: Saccharomyces cerevisiae
Category: Metabolic

Description:
The biosynthesis of cardiolipin (CL) begins in the endoplasmic reticulum. Glycerone phosphate interacts with an NADPH resulting in the release of NADP and glycerol 3-phosphate. Glycerol 3-phosphate reacts with glycerol-3-phosphate O-acyltransferase resulting in the release of 1-acyl-sn-glycerol 3-phosphate (lysophosphatidic acid or LysoPA). The resulting compound reacts with an acyl-CoA via lysophosphatidate acyltransferase, resulting in the release of a phosphatidic acid (PA or 1,2-diacyl-sn-glycerol 3-phosphate). Phosphatidic acid is transported to the mitochondrial outer membrane. Once in, it gets transported into the mitochondrial inner membrane. The phosphatidic acid reacts with cytidine triphosphate through a phosphatidate cytidyltransferase resulting in the release of a CDP-diacylglycerol (CDP-DG). The resulting compound reacts with a glycerol 3-phosphate through a CDP-diacylglycerol-glycerol-3-phosphate 3-phosphatidyltransferase resulting in the release of cytidine monophosphate and phosphatidylglycerophosphate (PGP). PGP reacts with phosphatidylglycerophosphatase GEP4 resulting in the release of phosphatidylglycerol (PG). PG reacts with a CDP-DG through a cardiolipin synthase resulting in the release of CL and cytidine monophosphate. Cardiolipin remodelling begins with the removal of an acyl chain to form 1-monolysocardiolipin (1-MLCL) via the lipase Cld1p. This is followed by the enzyme Taz1p transferring an acyl chain from a phospholipid (e.g. phosphatidylcholine) to reform cardiolipin.

Reactions:
1. Hydrogen Ion + Glycerone phosphate + NADPH => NADP + Glycerol 3-phosphate
2. (2E)-Hexadecenoyl-CoA + Glycerol 3-phosphate => Coenzyme A + 1-palmitoylglycerol 3-phosphate; enzyme: Glycerol-3-phosphate O-acyltransferase (GPT2, SCT1)
3. Palmityl-CoA + 1-palmitoylglycerol 3-phosphate => Coenzyme A + PA(16:1(11Z)/18:1(11Z)); enzyme: oleoyl-CoA: lysophosphatidate acyltransferase (LOA1, ALE1, TGL4, SLC1, TGL5)
4. Transport: PA(16:1(11Z)/18:1(11Z)) [Mitochondrial Outer Membrane] => PA(16:1(11Z)/18:1(11Z)) [Inner Membrane]; transporter: Ups1/Mdm35p heterodimer (UPS1, MDM35)
5. Transport: PA(16:1(11Z)/18:1(11Z)) [Endoplasmic Reticulum] => PA(16:1(11Z)/18:1(11Z)) [Mitochondrial Outer Membrane]; transporter: ERMES COMPLEX (MMM1, MDM12, MDM10, MDM34)
6. PA(16:1(11Z)/18:1(11Z)) + Cytidine triphosphate + Hydrogen Ion => Pyrophosphate + CDP-DG(16:1(11Z)/18:1(11Z)); enzyme: Phosphatidate cytidylyltransferase (CDS1, TAM41); EC 2.7.7.41
7. Glycerol 3-phosphate + CDP-DG(16:1(11Z)/18:1(11Z)) => Cytidine monophosphate + Hydrogen Ion + PGP(16:1(11Z)/18:1(11Z)); enzyme: CDP-diacylglycerol--glycerol-3-phosphate 3-phosphatidyltransferase (PGS1); EC 2.7.8.5
8. Water + PGP(16:1(11Z)/18:1(11Z)) => PG(16:1(11Z)/18:1(11Z)) + Phosphate; enzyme: Phosphatidylglycerophosphatase GEP4, mitochondrial (GEP4); EC 3.1.3.27
9. PG(16:1(11Z)/18:1(11Z)) + CDP-DG(18:1(9Z)/20:0) => Cytidine monophosphate + CL(16:1(11Z)/18:1(11Z)/18:1(9Z)/20:0) + Hydrogen Ion; enzyme: Cardiolipin synthase (CMP-forming) (CRD1); EC 2.7.8.41
10. CL(16:1(11Z)/18:1(11Z)/18:1(9Z)/20:0) => CL(16:1(11Z)/18:1(11Z)/18:1(9Z)/20:0) (the change is not specified)
11. CL(16:1(11Z)/18:1(11Z)/18:1(9Z)/20:0) => 1-MLCL(0:0/16:0/16:0/16:0); enzyme: lipase Cldp1 (CENPK1137D_3078)
12. 1-MLCL(0:0/16:0/16:0/16:0) => 2-MLCL(16:0/16:0/16:0/0:0)
13. 2-MLCL(16:0/16:0/16:0/0:0) => 2-MLCL(16:0/16:0/16:0/0:0) (the change is not specified)
14. 2-MLCL(16:0/16:0/16:0/0:0) => CL(16:1(11Z)/18:1(11Z)/18:1(9Z)/20:0); enzyme: transacylase Taz1p (CENPK1137D_1833)

Proteins:
Glycerol-3-phosphate O-acyltransferase 2 (GPT2, P36148); Glycerol-3-phosphate O-acyltransferase 1 (SCT1, P32784); acyl-CoA:lyso-phospholipid acyltransferase (ALE1, Q08548); Probable 1-acyl-sn-glycerol-3-phosphate acyltransferase (SLC1, P33333); Lipase 4 (TGL4, P36165); Lysophosphatidic acid:oleoyl-CoA acyltransferase 1 (LOA1, Q06508); Lipase 5 (TGL5, Q12043); CDP-diacylglycerol--glycerol-3-phosphate 3-phosphatidyltransferase (PGS1, P25578); Phosphatidate cytidylyltransferase, mitochondrial (TAM41, P53230); Phosphatidylglycerophosphatase GEP4, mitochondrial (GEP4, P38812); Protein UPS1, mitochondrial (UPS1, Q05776); Mitochondrial distribution and morphology protein 34 (MDM34, P53083); Phosphatidate cytidylyltransferase (CDS1, P38221); Mitochondrial distribution and morphology protein 35 (MDM35, O60200); Maintenance of mitochondrial morphology protein 1 (MMM1, P41800); Mitochondrial distribution and morphology protein 10 (MDM10, P18409); Mitochondrial distribution and morphology protein 12 (MDM12, Q92328); Cardiolipin synthase (CMP-forming) (CRD1, Q07560); lipase Cldp1 (CENPK1137D_3078, N1P9W4); transacylase Taz1p (CENPK1137D_1833, N1NWI7)

Metabolites:
(2E)-Hexadecenoyl-CoA; 1-MLCL(0:0/16:0/16:0/16:0); 1-palmitoylglycerol 3-phosphate; 2-MLCL(16:0/16:0/16:0/0:0); CDP-DG(16:1(11Z)/18:1(11Z)); CDP-DG(18:1(9Z)/20:0); CL(16:1(11Z)/18:1(11Z)/18:1(9Z)/20:0); Coenzyme A; Cytidine monophosphate; Cytidine triphosphate; Glycerol 3-phosphate; Glycerone phosphate; Hydrogen Ion; NADP; NADPH; PA(16:1(11Z)/18:1(11Z)); PG(16:1(11Z)/18:1(11Z)); PGP(16:1(11Z)/18:1(11Z)); Palmityl-CoA; Phosphate; Pyrophosphate; Water

References:
PMID 24184646

Pathway: Cardiolipin Biosynthesis CL(16:1(11Z)/18:1(11Z)/18:1(9Z)/20:0) (SMP0011901, PW012759)